One subsystem of Model Exported from COBRA Toolbox (hongzhonglu/yeast_GEM_multi_omics_analysis), a genome-scale metabolic model of Saccharomyces cerevisiae S288C: 20 reactions and 22 genes.

- 5'-S-methyl-5'-thioadenosine + phosphate → adenine + S-methyl-5-thio-alpha-D-ribose 1-phosphate in the cytoplasm. 5'-methylthioadenosine phosphorylase, encoded by MEU1.
- S-methyl-5-thio-alpha-D-ribose 1-phosphate ⇌ S-methyl-5-thio-D-ribulose 1-phosphate in the cytoplasm. 5-methylthioribose-1-phosphate isomerase, encoded by MRI1.
- S-methyl-5-thio-D-ribulose 1-phosphate → 5-(methylsulfanyl)-2,3-dioxopentyl phosphate + H2O in the cytoplasm. 5-methylthio-5-deoxy-D-ribulose 1-phosphate dehydratase, encoded by MDE1. MetaNetX ID curated (PR #220)
- 5-(methylsulfanyl)-2,3-dioxopentyl phosphate + 3 H2O → 4-methylthio-2-oxobutanoate + formate + 6 H+ + phosphate in the cytoplasm. 2,3-diketo-5-methylthio-1-phosphopentane degradation reaction, encoded by UTR4 and ADI1.
- 4-methylthio-2-oxobutanoate + L-glutamate → 2-oxoglutarate + L-methionine in the cytoplasm. 2-keto-4-methylthiobutyrate transamination, encoded by BAT1 or BAT2 or ARO8 or ARO9.
- 2-oxobutanoate + L-glutamate ⇌ 2-oxoglutarate + 2-aminobutanoate in the cytoplasm. 2-aminobutanoate:2-oxoglutarate aminotransferase, no gene assigned. added after the Biolog update (PR #149); 2-aminobutanoate_N Source
- ATP + H2O + L-methionine → diphosphate + phosphate + S-adenosyl-L-methionine in the cytoplasm. methionine adenosyltransferase, encoded by SAM2 or SAM1.
- H2O + N(alpha)-acetyl-L-methionine ⇌ acetate + L-methionine in the cytoplasm. N-Acyl-Aliphatic-L-Amino Acid Amidohydrolase, no gene assigned. added after the Biolog update (PR #149); N(alpha)-acetyl-L-methionine_S Source
- H2O + S-adenosyl-L-homocysteine → adenosine + L-homocysteine in the cytoplasm. adenosylhomocysteinase, encoded by SAH1.
- 5-methyltetrahydropteroyltri-L-glutamic acid + L-homocysteine → L-methionine + tetrahydropteroyltri-L-glutamic acid in the cytoplasm. 5-methyltetrahydropteroyltriglutamate-homocysteine S-methyltransferase, encoded by MET6.
- 5-methyltetrahydrofolate + L-homocysteine → L-methionine + THF in the cytoplasm. methionine synthase, encoded by MET6. model.S(601,584) curated (PR #222)
- S-sulfanyl-[L-cysteine desulfurase] + [disordered-form [Fe-S] cluster scaffold protein] → S-sulfanyl-[cysteine desulfurase]-[disordered-form scaffold protein] complex in the cytoplasm. Iron sulfur cluster assembly protein 2, mitochondrial (Iron sulfur cluster scaffold protein 2), encoded by ISU2 or ISU1. added after new annotation (PR #142)
- H2O + 3-sulfino-L-alanine → H+ + L-alanine + sulphite in the cytoplasm. 3-Sulfino-L-alanine 4-carboxy-lyase, no gene assigned.
- CoA + H+ + N-acetyl-L-cysteine ⇌ acetyl-CoA + L-cysteine in the cytoplasm. Amino-Acid N-Acetyltransferase, no gene assigned.
- acetyl-CoA + L-homoserine → CoA + O-acetyl-L-homoserine in the cytoplasm. homoserine O-trans-acetylase, encoded by MET2.
- hydrogen sulfide + O-acetyl-L-homoserine → acetate + L-homocysteine in the cytoplasm. O-acetylhomoserine (thiol)-lyase, encoded by MET17. model.S(601,655) curated (PR #222)
- L-cysteine + O-succinyl-L-homoserine ⇌ H+ + L-cystathionine + succinate in the cytoplasm. O-succinylhomoserine lyase (L-cysteine), encoded by HSU1 or YML082W or CYS3.
- H2O + L-cystathionine → ammonium + L-homocysteine + pyruvate in the cytoplasm. cystathionine b-lyase, encoded by IRC7 or STR3.
- H2O + L-cystathionine → 2-oxobutanoate + ammonium + L-cysteine in the cytoplasm. cystathionine g-lyase, encoded by CYS3.
- H2O + L-cysteate → ammonium + H+ + pyruvate + sulphite in the cytoplasm. L-cysteate bisulfite-lyase (deaminating), no gene assigned.

Genes: UTR4, ADI1, BAT1, BAT2, ARO8, ARO9, MEU1, MET6, MDE1, MRI1, SAH1, IRC7, STR3, CYS3, MET2, SAM2, SAM1, MET17, HSU1, YML082W, ISU2, ISU1

Subsystem: Cysteine and methionine metabolism